Biosynthesis of unsaturated fatty acids in Octadecabacter arcticus 238
Subsystem of Path2Models BMID000000142459, a genome-scale metabolic model of Octadecabacter arcticus 238. It holds 10 reactions and 12 genes.
The model assigns no subsystems; reactions are grouped by the KEGG pathway of their KEGG reaction, so a group may be only a fragment of its pathway. Arrows are two-way because the pipeline did not curate directions.

1. R07765 (MNXR1839_i), EC 1.3.1.93
   H(+) + NADH(2-) + (2E)-Octadecenoyl-[acp] <-> Octadecanoyl-[acyl-carrier protein] + NAD(+)  (intracellular)
   Genes: OA238_c22390 or OA238_c30600

2. R07764 (MNXR148_i), EC 4.2.1.134
   H2O + (2E)-Octadecenoyl-[acp] <-> 3-Hydroxyoctadecanoyl-[acp]  (intracellular)
   Genes: OA238_c21600

3. R07763 (MNXR192_i), EC 1.1.1.100
   H(+) + 3-Oxostearoyl-[acp] + NADPH <-> 3-Hydroxyoctadecanoyl-[acp] + NADP(+)  (intracellular)
   Genes: OA238_c10740 or OA238_c14290 or OA238_c28430 or OA238_c35090 or OA238_c39850

4. R07759 (MNXR60504_i), EC 1.1.1.-, 1.1.1.211, 1.1.1.330
   H(+) + 3-oxooctadecanoyl-CoA(4-) + NADPH <-> 3-hydroxyoctadecanoyl-CoA(4-) + NADP(+)  (intracellular)
   Genes: OA238_c10740 or OA238_c14290 or OA238_c28430 or OA238_c35090 or OA238_c39850

5. R07762 (MNXR36453_i), EC 2.3.1.179, 2.3.1.199, 2.3.1.41
   CO(2) + 3-Oxostearoyl-[acp] + holo-[acyl-carrier protein] <-> carboxyacetyl-[acyl-carrier protein] + palmitoyl-[acyl-carrier protein]  (intracellular)
   Genes: OA238_c10770 or OA238_c30590

6. R07951 (MNXR44311_i), EC 4.2.1.-
   H2O + (2E,6Z,9Z,12Z,15Z,18Z)-Tetracosahexa-2,6,9,12,15,18-enoyl-CoA <-> (6Z,9Z,12Z,15Z,18Z)-3-Hydroxytetracosapenta-6,9,12,15,18-enoyl-CoA  (intracellular)
   Genes: OA238_c33070

7. Oleoyl-CoA hydrolase (MNXR1991_i), EC 3.1.2.-, 3.1.2.2, 3.1.2.20
   H2O + oleoyl-CoA(4-) <-> H(+) + CoA + oleate  (intracellular)
   Genes: OA238_c31180

8. Stearoyl-CoA hydrolase (MNXR1990_i), EC 3.1.2.2, 3.1.2.20
   H2O + stearoyl-CoA(4-) <-> H(+) + CoA + stearate  (intracellular)
   Genes: OA238_c31180

9. Palmitoyl-CoA hydrolase (MNXR1988_i), EC 3.1.2.2, 3.1.2.22
   H2O + palmitoyl-CoA <-> H(+) + palmitate + CoA  (intracellular)
   Genes: OA238_c31180

10. R07935 (MNXR44302_i), EC 4.2.1.-, 4.2.1.74
   H2O + (2E,6Z,9Z,12Z,15Z,18Z,21Z)-Tetracosahepta-2,6,9,12,15,18,21-enoyl- CoA <-> (6Z,9Z,12Z,15Z,18Z,21Z)-3-Hydroxytetracosahexa-6,9,12,15,18,21- enoyl-CoA  (intracellular)
   Genes: OA238_c33070

Genes: OA238_c22390, OA238_c30600, OA238_c21600, OA238_c10770, OA238_c30590, OA238_c10740, OA238_c14290, OA238_c28430, OA238_c35090, OA238_c39850, OA238_c33070, OA238_c31180